One subsystem of Lactobacillus diolivorans DSM 14421 (Tjmoutinho/Lactobacillus), a genome-scale metabolic model of Lentilactobacillus diolivorans DSM 14421: 4 reactions and 2 genes.
The model file names no subsystems; reactions are grouped by the subsystem or pathway that their identifiers have in BiGG, VMH, KEGG or MetaCyc, so a group may be only a fragment of its pathway.

1. rxn04779, EC 3.5.4.-
   H2O + H+ + Cyromazine <=> NH3 + N-Cyclopropylammeline  (cytosol)
   Genes: 1423739_._3_._peg_._3218

2. rxn04780, EC 3.5.4.-
   H2O + H+ + N-Cyclopropylammeline <=> NH3 + N-Cyclopropylammelide  (cytosol)
   Genes: 1423739_._3_._peg_._3218

3. rxn04781, EC 3.5.4.-
   H2O + H+ + N-Cyclopropylammelide <=> Cyanuric acid + Cyclopropylamine  (cytosol)
   Genes: 1423739_._3_._peg_._3218

4. biuret amidohydrolase, EC 3.5.1.84
   H2O + Biuret <=> NH3 + Allophanate  (cytosol)
   Genes: 1423739_._3_._peg_._3204

Subsystem: Atrazine degradation